Rectum.out.p_ctg.gfa.seq.fa.len.circular.fa.058 (ParkinsonLab/ChickenGIT_modeling): THIAZOLE-SYN-GS1
Organism: an organism or community that the file does not name
3 reactions and 2 genes.

reaction | equation | compartment | EC | gene rule | PMID
rxn03909_c0: 1-Deoxy-D-xylulose-5-phosphate pyruvate-lyase (carboxylating) | H+ + Pyruvate + Glyceraldehyde3-phosphate => CO2 + 1-deoxy-D-xylulose5-phosphate | cytosol | 2.2.1.7, 4.1.3.37 | Rectum_out_p_ctg_gfa_seq_fa_len_circular_1094643_1093201 | -
rxn25837_c0: RXN-9787 | L-Cysteine + a [ThiI sulfur-carrier protein]-L-cysteine => L-Alanine + a ThiI persulfide | cytosol | 2.8.1.7 | Rectum_out_p_ctg_gfa_seq_fa_len_circular_197565_198692 | -
rxn25838_c0: RXN-9788 | 2 Reducedferredoxin + a ThiI persulfide + Adenylated-ThiS-Proteins => AMP + 2 Oxidizedferredoxin + a [ThiI sulfur-carrier protein]-L-cysteine + C-terminal Gly-NH-CH(2)-C(O)SH residue | cytosol | 2.8.1.7 | Rectum_out_p_ctg_gfa_seq_fa_len_circular_197565_198692 | -